KBase model GCF_000023105.1: Transport, Inner Membrane
Organism: Beutenbergia cavernae DSM 12333
36 reactions and 68 genes.
The model file names no subsystems; reactions are grouped by the subsystem or pathway that their identifiers have in BiGG, VMH, KEGG or MetaCyc, so a group may be only a fragment of its pathway.

- Phosphoenolpyruvate [cytosol] + GLUM [extracellular space] <-> Pyruvate [cytosol] + D-Glucosamine phosphate [cytosol]. D-glucosamine transport via PEP:Pyr PTS, encoded by BCAV_RS13275.
- Phosphoenolpyruvate [cytosol] + D-Fructose [extracellular space] <-> Pyruvate [cytosol] + D-fructose-1-phosphate [cytosol]. D-fructose transport via PEP:Pyr PTS, encoded by BCAV_RS13275.
- Phosphoenolpyruvate [cytosol] + D-Mannitol [extracellular space] <-> Pyruvate [cytosol] + D-mannitol-1-phosphate [cytosol]. mannitol transport via PEP:Pyr PTS, encoded by BCAV_RS13275.
- Phosphoenolpyruvate [cytosol] + Maltose [extracellular space] <-> Pyruvate [cytosol] + maltose-6-phosphate [cytosol]. maltose transport via PEP:Pyr PTS, encoded by BCAV_RS13275.
- Phosphoenolpyruvate [cytosol] + Sucrose [extracellular space] <-> Pyruvate [cytosol] + 6-Phosphosucrose [cytosol]. sucrose transport via PEP:Pyr PTS, encoded by BCAV_RS13275.
- Phosphoenolpyruvate [cytosol] + Dulcose [extracellular space] <-> Pyruvate [cytosol] + Galactitol 1-phosphate [cytosol]. Galactitol transport via PEP:Pyr PTS, encoded by BCAV_RS13275.
- Phosphoenolpyruvate [cytosol] + N-Acetyl-D-glucosamine [extracellular space] <-> Pyruvate [cytosol] + N-Acetyl-D-glucosamine 6-phosphate [cytosol]. N-Acetyl-D-glucosamine transport via PEP:Pyr PTS, encoded by BCAV_RS13275.
- Phosphoenolpyruvate [cytosol] + Ursin [extracellular space] <-> Pyruvate [cytosol] + Arbutin-6P [cytosol]. arbutin transport via PEP:Pyr PTS, encoded by BCAV_RS13275.
- Phosphoenolpyruvate [cytosol] + Sorbitol [extracellular space] <-> Pyruvate [cytosol] + Sorbitol 6-phosphate [cytosol]. D-sorbitol transport via PEP:Pyr PTS, encoded by BCAV_RS13275.
- Phosphoenolpyruvate [cytosol] + D-Mannose [extracellular space] <-> Pyruvate [cytosol] + D-mannose-6-phosphate [cytosol]. D-mannose transport via PEP:Pyr PTS, encoded by BCAV_RS13275.
- D-Glucose [extracellular space] + Phosphoenolpyruvate [cytosol] <-> Pyruvate [cytosol] + D-glucose-6-phosphate [cytosol]. D-glucose transport via PEP:Pyr PTS, encoded by BCAV_RS13275.
- Phosphoenolpyruvate [cytosol] + TRHL [extracellular space] <-> Pyruvate [cytosol] + Trehalose 6-phosphate [cytosol]. trehalose transport via PEP:Pyr PTS, encoded by BCAV_RS13275.
- H2O [cytosol] + ATP [cytosol] + Glycerol-3-phosphate [extracellular space] -> ADP [cytosol] + Phosphate [cytosol] + H+ [cytosol] + Glycerol-3-phosphate [cytosol]. ATP phosphohydrolase (glycerol-3-phosphate-importing) (EC 3.6.3.20, 7.6.2.j), encoded by (BCAV_RS03935 and BCAV_RS12855) or (BCAV_RS07685 and BCAV_RS07590 and BCAV_RS14345 and BCAV_RS04495) or (BCAV_RS04505 and BCAV_RS07695 and BCAV_RS07580).
- L-Glutamate [extracellular space] + Na+ [extracellular space] <-> L-Glutamate [cytosol] + Na+ [cytosol]. Na+/glutamate symport, encoded by BCAV_RS14270.
- H2O [cytosol] + ATP [cytosol] + L-Leucine [extracellular space] -> ADP [cytosol] + Phosphate [cytosol] + H+ [cytosol] + L-Leucine [cytosol]. nonpolar-amino-acid-transporting ATPase (EC 3.6.3.22), encoded by BCAV_RS11110 or BCAV_RS11115 or BCAV_RS11100 or BCAV_RS11105 or BCAV_RS11095.
- L-Arginine [extracellular space] + Ornithine [cytosol] <-> L-Arginine [cytosol] + Ornithine [extracellular space]. arginine/ornithine antiporter, encoded by BCAV_RS13935 and BCAV_RS09710.
- H2O [cytosol] + ATP [cytosol] + L-Methionine [extracellular space] -> ADP [cytosol] + Phosphate [cytosol] + L-Methionine [cytosol] + H+ [cytosol]. nonpolar-amino-acid-transporting ATPase (EC 3.6.3.22), encoded by BCAV_RS11575 and BCAV_RS02105 and BCAV_RS11585 and BCAV_RS02115.
- H2O [cytosol] + ATP [cytosol] + ethanesulfonate [extracellular space] -> ADP [cytosol] + Phosphate [cytosol] + H+ [cytosol] + ethanesulfonate [cytosol]. ethanesulfonate transport via ABC system, encoded by BCAV_RS17310 and BCAV_RS17305.
- H2O [cytosol] + ATP [cytosol] + Taurine [extracellular space] -> ADP [cytosol] + Phosphate [cytosol] + H+ [cytosol] + Taurine [cytosol]. ATP phosphohydrolase (taurine-importing) (EC 3.6.3.36, 3.A.1.17.-), encoded by BCAV_RS17310 and BCAV_RS17305.
- H2O [cytosol] + ATP [cytosol] + D-Methionine [extracellular space] -> ADP [cytosol] + Phosphate [cytosol] + H+ [cytosol] + D-Methionine [cytosol]. D-methionine transport via ABC system (EC 7.4.2.j), encoded by BCAV_RS11575 and BCAV_RS11585 and BCAV_RS02105 and BCAV_RS02115.
- H2O [cytosol] + ATP [cytosol] + L-Arabinose [extracellular space] -> ADP [cytosol] + Phosphate [cytosol] + H+ [cytosol] + L-Arabinose [cytosol]. L-arabinose transport via ABC system, encoded by (BCAV_RS20090 and BCAV_RS13035 and BCAV_RS07665) or BCAV_RS15105 or BCAV_RS15100 or BCAV_RS15095.
- H2O [cytosol] + ATP [cytosol] + Amylotriose [extracellular space] -> ADP [cytosol] + Phosphate [cytosol] + H+ [cytosol] + Amylotriose [cytosol]. ATP phosphohydrolase (disaccharide-importing) (EC 3.6.3.18), encoded by BCAV_RS05520 and BCAV_RS04580 and BCAV_RS15505 and BCAV_RS20060 and BCAV_RS15500 and BCAV_RS08465 and BCAV_RS07465 and BCAV_RS08980 and BCAV_RS08975 and BCAV_RS07475 and BCAV_RS15510 and BCAV_RS07670 and BCAV_RS05530 and BCAV_RS04585 and BCAV_RS08970 and BCAV_RS13710 and BCAV_RS07470 and BCAV_RS04740.
- H2O [cytosol] + ATP [cytosol] + Maltose [extracellular space] -> ADP [cytosol] + Phosphate [cytosol] + H+ [cytosol] + Maltose [cytosol]. Maltose-ABC transport (EC 3.6.3.18, 3.6.3.19, 3.A.1.1.-), encoded by BCAV_RS05530 or (BCAV_RS20090 and BCAV_RS13035 and BCAV_RS07665) or (BCAV_RS07715 and BCAV_RS19630 and BCAV_RS03965 and BCAV_RS18210 and BCAV_RS18250 and BCAV_RS03970 and BCAV_RS07710 and BCAV_RS18220 and BCAV_RS18260 and BCAV_RS18255 and BCAV_RS18215) or (BCAV_RS05520 and BCAV_RS04740 and BCAV_RS04580 and BCAV_RS15505 and BCAV_RS20060 and BCAV_RS07475 and BCAV_RS15500 and BCAV_RS08980 and BCAV_RS07465 and BCAV_RS08970 and BCAV_RS08975 and BCAV_RS15510 and BCAV_RS07670 and BCAV_RS08465 and BCAV_RS07470 and BCAV_RS13710 and BCAV_RS04585).
- H2O [cytosol] + ATP [cytosol] + Isethionate [extracellular space] -> ADP [cytosol] + Phosphate [cytosol] + H+ [cytosol] + Isethionate [cytosol]. Isethionate transport via ABC system, encoded by BCAV_RS17310 and BCAV_RS17305.
- H2O [cytosol] + ATP [cytosol] + butanesulfonate [extracellular space] -> ADP [cytosol] + Phosphate [cytosol] + H+ [cytosol] + butanesulfonate [cytosol]. butanesulfonate transport via ABC system, encoded by BCAV_RS17305 and BCAV_RS17310.
- H2O [cytosol] + ATP [cytosol] + BET [extracellular space] -> ADP [cytosol] + Phosphate [cytosol] + H+ [cytosol] + BET [cytosol]. Glycine betaine transport via ABC system (EC 3.A.1.12.-), encoded by (BCAV_RS06175 and BCAV_RS20385) or (BCAV_RS06180 and BCAV_RS13445) or BCAV_RS13455.
- H2O [cytosol] + ATP [cytosol] + L-Proline [extracellular space] -> ADP [cytosol] + Phosphate [cytosol] + H+ [cytosol] + L-Proline [cytosol]. nonpolar-amino-acid-transporting ATPase (EC 3.6.3.22), encoded by BCAV_RS06180 and BCAV_RS13445.
- H2O [cytosol] + ATP [cytosol] + D-Ribose [extracellular space] -> ADP [cytosol] + Phosphate [cytosol] + H+ [cytosol] + D-Ribose [cytosol]. monosaccharide-transporting ATPase (EC 3.6.3.17), encoded by BCAV_RS06800 and BCAV_RS06795.
- H2O [cytosol] + ATP [cytosol] + crotonobetaine [extracellular space] -> ADP [cytosol] + Phosphate [cytosol] + H+ [cytosol] + crotonobetaine [cytosol]. Crotono-betaine ABC transport, encoded by BCAV_RS06175 and BCAV_RS20385.
- H2O [cytosol] + ATP [cytosol] + Sulfoacetate [extracellular space] -> ADP [cytosol] + Phosphate [cytosol] + H+ [cytosol] + Sulfoacetate [cytosol]. sulfoacetate transport via ABC system, encoded by BCAV_RS17310 and BCAV_RS17305.
- H2O [cytosol] + ATP [cytosol] + Maltohexaose [extracellular space] -> ADP [cytosol] + Phosphate [cytosol] + H+ [cytosol] + Maltohexaose [cytosol]. maltohexaose transport via ABC system, encoded by (BCAV_RS05520 and BCAV_RS04580 and BCAV_RS15505 and BCAV_RS08465 and BCAV_RS08975 and BCAV_RS07470) or (BCAV_RS20060 and BCAV_RS07465 and BCAV_RS08980 and BCAV_RS15510 and BCAV_RS07670 and BCAV_RS04585 and BCAV_RS04740) or BCAV_RS05530 or (BCAV_RS08970 and BCAV_RS13710 and BCAV_RS15500 and BCAV_RS07475).
- H2O [cytosol] + ATP [cytosol] + L-Isoleucine [extracellular space] -> ADP [cytosol] + Phosphate [cytosol] + H+ [cytosol] + L-Isoleucine [cytosol]. nonpolar-amino-acid-transporting ATPase (EC 3.6.3.22), encoded by BCAV_RS11110 or BCAV_RS11115 or BCAV_RS11100 or BCAV_RS11105 or BCAV_RS11095.
- H2O [cytosol] + ATP [cytosol] + methanesulfonate [extracellular space] -> ADP [cytosol] + Phosphate [cytosol] + H+ [cytosol] + methanesulfonate [cytosol]. methanesulfonate transport via ABC system, encoded by BCAV_RS17305 and BCAV_RS17310.
- H2O [cytosol] + ATP [cytosol] + L-Valine [extracellular space] -> ADP [cytosol] + Phosphate [cytosol] + H+ [cytosol] + L-Valine [cytosol]. nonpolar-amino-acid-transporting ATPase (EC 3.6.3.22), encoded by BCAV_RS11110 or BCAV_RS11115 or BCAV_RS11100 or BCAV_RS11105 or BCAV_RS11095.
- H2O [cytosol] + ATP [cytosol] + Thiamin [extracellular space] -> ADP [cytosol] + Phosphate [cytosol] + H+ [cytosol] + Thiamin [cytosol]. thiamine transport via ABC system (EC 7.6.2.p), encoded by BCAV_RS19175 and BCAV_RS19180.
- H2O [cytosol] + ATP [cytosol] + D-Glucose [extracellular space] -> ADP [cytosol] + Phosphate [cytosol] + D-Glucose [cytosol] + H+ [cytosol]. D-Glucose-ABC transport (EC 7.5.2.-), encoded by BCAV_RS20090 and BCAV_RS13035 and BCAV_RS07665.

Genes: BCAV_RS13275, BCAV_RS03935, BCAV_RS12855, BCAV_RS07685, BCAV_RS07590, BCAV_RS14345, BCAV_RS04495, BCAV_RS04505, BCAV_RS07695, BCAV_RS07580, BCAV_RS14270, BCAV_RS11110, BCAV_RS11115, BCAV_RS11100, BCAV_RS11105, BCAV_RS11095, BCAV_RS13935, BCAV_RS09710, BCAV_RS11575, BCAV_RS02105, BCAV_RS11585, BCAV_RS02115, BCAV_RS17310, BCAV_RS17305, BCAV_RS20090, BCAV_RS13035, BCAV_RS07665, BCAV_RS15105, BCAV_RS15100, BCAV_RS15095, BCAV_RS05520, BCAV_RS04580, BCAV_RS15505, BCAV_RS20060, BCAV_RS15500, BCAV_RS08465, BCAV_RS07465, BCAV_RS08980, BCAV_RS08975, BCAV_RS07475, BCAV_RS15510, BCAV_RS07670, BCAV_RS05530, BCAV_RS04585, BCAV_RS08970, BCAV_RS13710, BCAV_RS07470, BCAV_RS04740, BCAV_RS07715, BCAV_RS19630, BCAV_RS03965, BCAV_RS18210, BCAV_RS18250, BCAV_RS03970, BCAV_RS07710, BCAV_RS18220, BCAV_RS18260, BCAV_RS18255, BCAV_RS18215, BCAV_RS06175, BCAV_RS20385, BCAV_RS06180, BCAV_RS13445, BCAV_RS13455, BCAV_RS06800, BCAV_RS06795, BCAV_RS19175, BCAV_RS19180